One subsystem of Mergem of draft translated to metanetx (mergem v1.1.0) (natJimenez/eukaryo_methods), a genome-scale metabolic model of an organism or community that the file does not name: 7 reactions and 15 genes.
The model file names no subsystems; reactions are grouped by the subsystem or pathway that their identifiers have in BiGG, VMH, KEGG or MetaCyc, so a group may be only a fragment of its pathway.

1. ceramide glucosyltransferase
   UDP-α-D-glucose + a sphingosine ceramide => a β-D-glucosyl-N-acylsphingosine + UDP + H+  (cytosol)
   Genes: gp_EGW__ZERO____FIVE____THREE____ONE____EIGHT______FOUR____SIX______ONE__ or gp_EGW__ZERO____ZERO____SIX____SIX____ZERO______FOUR____SIX______ONE__

2. glucosylceramide β-1,4-galactosyltransferase
   UDP-α-D-galactose + a β-D-glucosyl-N-acylsphingosine => a lactosylceramide + H+ + UDP  (cytosol)
   Genes: gp_EGW__ZERO____FIVE____FIVE____ZERO____NINE______FOUR____SIX______ONE__ or gp_EGW__ZERO____EIGHT____SEVEN____SEVEN____FIVE______FOUR____SIX______ONE__

3. lactosylceramide 1,3-N-acetyl-β-D-glucosaminyltransferase
   UDP-N-acetyl-α-D-glucosamine + a lactosylceramide => a lactotriaosylceramide + UDP + H+  (cytosol)
   Genes: gp_EGW__ONE____FOUR____FIVE____ONE____SIX______FOUR____SIX______ONE__ or gp_EGW__ONE____THREE____THREE____ONE____TWO______FOUR____SIX______ONE__ or gp_EGW__ZERO____FOUR____TWO____EIGHT____ZERO______FOUR____SIX______ONE__ or gp_EGV__NINE____SEVEN____FOUR____SIX____EIGHT______FOUR____SIX______ONE__

4. lactotriaosylceramide β-1,3-galactosyltransferase
   UDP-α-D-galactose + a lactotriaosylceramide => a lactotetraosylceramide + UDP + H+  (cytosol)
   Genes: gp_EGW__ONE____TWO____NINE____TWO____EIGHT______FOUR____SIX______ONE__ or gp_EGW__ONE____ONE____TWO____TWO____FIVE______FOUR____SIX______ONE__ or gp_EGW__ZERO____FOUR____TWO____EIGHT____ZERO______FOUR____SIX______ONE__ or gp_EGV__NINE____NINE____EIGHT____THREE____SIX______FOUR____SIX______ONE__ or gp_EGV__NINE____SEVEN____FOUR____SIX____EIGHT______FOUR____SIX______ONE__

5. lactotetraosylceramide α-2-fucosyltransferase
   GDP-β-L-fucose + a lactotetraosylceramide => a III2-α-fucosyllactotetraosylceramide + GDP + H+  (cytosol)
   Genes: gp_EGW__ZERO____THREE____NINE____SIX____NINE______FOUR____SIX______ONE__

6. lactotetraosylceramide α-2,3-sialyltransferase
   CMP-N-acetyl-β-neuraminate + a lactotetraosylceramide => a ganglioside 3'-isoLM1 + CMP + H+  (cytosol)
   Genes: gp_EGW__ONE____TWO____FOUR____THREE____TWO______FOUR____SIX______ONE__

7. ganglioside 3'-isoLM1 α-2,6-sialyltransferase
   CMP-N-acetyl-β-neuraminate + a ganglioside 3'-isoLM1 => a ganglioside 3',6'-isoLD1 + CMP + H+  (cytosol)
   Genes: gp_EGV__NINE____EIGHT____EIGHT____ONE____EIGHT______FOUR____SIX______ONE__ or gp_EGW__ZERO____ONE____NINE____EIGHT____ONE______FOUR____SIX______ONE__

Genes: gp_EGW__ONE____FOUR____FIVE____ONE____SIX______FOUR____SIX______ONE__, gp_EGW__ONE____THREE____THREE____ONE____TWO______FOUR____SIX______ONE__, gp_EGW__ZERO____FOUR____TWO____EIGHT____ZERO______FOUR____SIX______ONE__, gp_EGV__NINE____SEVEN____FOUR____SIX____EIGHT______FOUR____SIX______ONE__, gp_EGW__ONE____TWO____NINE____TWO____EIGHT______FOUR____SIX______ONE__, gp_EGW__ONE____ONE____TWO____TWO____FIVE______FOUR____SIX______ONE__, gp_EGV__NINE____NINE____EIGHT____THREE____SIX______FOUR____SIX______ONE__, gp_EGW__ZERO____FIVE____THREE____ONE____EIGHT______FOUR____SIX______ONE__, gp_EGW__ZERO____ZERO____SIX____SIX____ZERO______FOUR____SIX______ONE__, gp_EGW__ZERO____THREE____NINE____SIX____NINE______FOUR____SIX______ONE__, gp_EGW__ZERO____FIVE____FIVE____ZERO____NINE______FOUR____SIX______ONE__, gp_EGW__ZERO____EIGHT____SEVEN____SEVEN____FIVE______FOUR____SIX______ONE__, gp_EGW__ONE____TWO____FOUR____THREE____TWO______FOUR____SIX______ONE__, gp_EGV__NINE____EIGHT____EIGHT____ONE____EIGHT______FOUR____SIX______ONE__, gp_EGW__ZERO____ONE____NINE____EIGHT____ONE______FOUR____SIX______ONE__

Subsystem: lacto-series glycosphingolipids biosynthesis